Arginine and proline metabolism in Bifidobacterium longum
Subsystem of Bifidobacterium longum longum ATCC 55813 (cgj-tang/MAMBO_MCMC_run), a genome-scale metabolic model of Bifidobacterium longum. It holds 16 reactions and 21 genes.
The model file names no subsystems; reactions are grouped by the subsystem or pathway that their identifiers have in BiGG, VMH, KEGG or MetaCyc, so a group may be only a fragment of its pathway.

- 4-Aminobutanal + H2O + NAD+ => 4-Aminobutanoate + 2 H+ + NADH in the cytosol. Aminobutyraldehyde dehydrogenase (EC 1.2.1.19), encoded by 0000000.0.peg.202 [g11].
- N(2)-acetyl-L-ornithine + 2-Oxoglutarate <=> 2-acetamido-5-oxopentanoate + L-glutamate(1-) in the cytosol. acetylornithine transaminase (EC 2.6.1.11), encoded by 548480.3.peg.136 [g29].
- 2-acetamido-5-oxopentanoate + NADP+ + phosphate <=> N-acetyl-L-gamma-glutamyl phosphate(3-) + H+ + NADPH in the cytosol. N-acetyl-g-glutamyl-phosphate reductase (EC 1.2.1.38), encoded by 548480.3.peg.139 [g43].
- Acetyl-CoA + L-glutamate(1-) => N-acetyl-L-glutamate(2-) + CoA + H+ in the cytosol. N-acetylglutamate synthase (EC 2.3.1.1), encoded by 548480.3.peg.138 [g19].
- N-acetyl-L-glutamate(2-) + ATP => N-acetyl-L-gamma-glutamyl phosphate(3-) + ADP in the cytosol. acetylglutamate kinase (EC 2.7.2.8), encoded by 548480.3.peg.137 [g18].
- ATP + L-glutamate(1-) => ADP + L-Glutamate 5-phosphate in the cytosol. glutamate 5-kinase (EC 2.7.2.11), encoded by 548480.3.peg.1095 [g233].
- L-Glutamate 5-phosphate + H+ + NADPH <=> L-Glutamate 5-semialdehyde + NADP+ + phosphate in the cytosol. Glutamate-5-semialdehyde dehydrogenase, reversible (EC 1.2.1.41), encoded by 548480.3.peg.107 [g209].
- L-Glutamate 5-semialdehyde => 1-Pyrroline-5-carboxylate + H2O + H+ in the cytosol. L-glutamate 5-semialdehyde dehydratase (spontaneous) (EC 2.4.1.38), no gene assigned.
- NADP+ + L-proline <=> 1-Pyrroline-5-carboxylate + 2 H+ + NADPH in the cytosol. L-ProlineNADP+ 5-oxidoreductase (EC 1.5.1.2), encoded by 548480.3.peg.400 [g339].
- N(omega)-(L-Arginino)succinate <=> L-argininium(1+) + Fumarate in the cytosol. argininosuccinate lyase (EC 4.3.2.1), encoded by 548480.3.peg.132 [g94] or 548480.3.peg.819 [g40].
- 2 ATP + L-glutamine + H2O + Bicarbonate => 2 ADP + Carbamoyl phosphate + L-glutamate(1-) + 2 H+ + phosphate in the cytosol. carbamoyl-phosphate synthase (glutamine-hydrolysing) (EC 6.3.5.5), encoded by 548480.3.peg.904 [g124] and 548480.3.peg.905 [g125].
- N(2)-acetyl-L-ornithine + Carbamoyl phosphate => N-Acetyl-L-citrulline + phosphate in the cytosol. N-acetylornithine carbamoyltransferase (EC 2.1.3.9), encoded by 548480.3.peg.135 [g25].
- Carbamoyl phosphate + Ornithine <=> L-citrulline + H+ + phosphate in the cytosol. ornithine carbamoyltransferase (EC 2.1.3.3), encoded by 0000000.0.peg.135 [g332].
- 2-Oxoglutarate + erythro-4-hydroxy-L-glutamate(1-) => 4-hydroxy-2-oxoglutarate(2-) + L-glutamate(1-) in the cytosol. L-erythro-4-Hydroxyglutamate:2-oxoglutarate aminotransferase (EC 2.6.1.1), encoded by 0000000.0.peg.1096 [g182] or 0000000.0.peg.1126 [g183] or 0000000.0.peg.1559 [g184] or 0000000.0.peg.221 [g185] or 0000000.0.peg.751 [g186].
- 5-Methylthioadenosine + H2O => 5-Methylthio-D-ribose + Adenine in the cytosol. methylthioadenosine nucleosidase (EC 3.2.2.16), encoded by 0000000.0.peg.1831 [g45].
- NAD+ + L-proline => 1-Pyrroline-5-carboxylate + 2 H+ + NADH in the cytosol. L-ProlineNAD+ 5-oxidoreductase (EC 1.5.1.2), encoded by 0000000.0.peg.400 [g379].

Genes: 0000000.0.peg.202, 548480.3.peg.137, 548480.3.peg.138, 548480.3.peg.135, 548480.3.peg.136, 548480.3.peg.139, 548480.3.peg.132, 548480.3.peg.819, 548480.3.peg.904, 548480.3.peg.905, 0000000.0.peg.1096, 0000000.0.peg.1126, 0000000.0.peg.1559, 0000000.0.peg.221, 0000000.0.peg.751, 548480.3.peg.107, 548480.3.peg.1095, 0000000.0.peg.1831, 0000000.0.peg.135, 548480.3.peg.400, 0000000.0.peg.400